One subsystem of Genome-scale model of Yarrowia lipolytica W29 (Wheeldon-Lab/iyali26_gem), a genome-scale metabolic model of Yarrowia lipolytica: 4 reactions.

reaction | equation | compartment | EC | gene rule | PMID
phosphatidate transport, ER membrane-mitochondrial membrane | phosphatidate [endosomal membrane] <-> phosphatidate [mitochondrial membrane] | several | - | - | -
phosphatidyl-L-serine transport, ER membrane-mitochondrial membrane | phosphatidyl-L-serine [endosomal membrane] <-> phosphatidyl-L-serine [mitochondrial membrane] | several | - | - | -
phosphatidylethanolamine transport, mitochondrial membrane-ER membrane | phosphatidylethanolamine [mitochondrial membrane] <-> phosphatidylethanolamine [endosomal membrane] | several | - | - | -
phosphatidylcholine transport, ER membrane-mitochondrial membrane | phosphatidylcholine [endosomal membrane] <-> phosphatidylcholine [mitochondrial membrane] | several | - | - | -

Subsystem: Transport, ER membrane to mitochondrial membrane